One subsystem of AalgeraePRA109 (maureencarey/paradigm), a genome-scale metabolic model of an organism or community that the file does not name: 28 reactions and 4 genes.
The model file names no subsystems; reactions are grouped by the subsystem or pathway that their identifiers have in BiGG, VMH, KEGG or MetaCyc, so a group may be only a fragment of its pathway.

- ATP + 8 CoA + 6 FAD + 7 H2O + Hexadecenoate (n-C16:1) + 7 NAD+ => 8 Acetyl-CoA + AMP + 6 FADH2 + 7 H+ + 7 NADH + Diphosphate in the cytoplasm. FAO11, encoded by H311_01364-t26_1-p1.
- Acetyl-CoA + 8 H+ + 3 Malonyl CoA C24H33N7O19P3S + 6 NADPH => 3 CO2 + 4 CoA + 2 H2O + 6 NADP+ + Octanoate (n-C8:0) in the cytoplasm. Fatty acid synthase  n C80   lumped reaction (EC 2.3.1.85), encoded by H311_02634-t26_1-p1.
- 3 H+ + Malonyl CoA C24H33N7O19P3S + 2 NADPH + Octanoate (n-C8:0) => CO2 + CoA + Decanoate (n-C10:0) + H2O + 2 NADP+ in the cytoplasm. Fatty acid synthase  n C100 (EC 2.3.1.85), encoded by H311_02634-t26_1-p1.
- Decanoate (n-C10:0) + 3 H+ + Malonyl CoA C24H33N7O19P3S + 2 NADPH => CO2 + CoA + Dodecanoate (n-C12:0) + H2O + 2 NADP+ in the cytoplasm. Fatty acid synthase  n C120 (EC 2.3.1.85), encoded by H311_02634-t26_1-p1.
- Dodecanoate (n-C12:0) + 3 H+ + Malonyl CoA C24H33N7O19P3S + 2 NADPH => CO2 + CoA + H2O + 2 NADP+ + Tetradecanoate (n-C14:0) in the cytoplasm. Fatty acid synthase  n C140 (EC 2.3.1.85), encoded by H311_02634-t26_1-p1.
- 3 H+ + Malonyl CoA C24H33N7O19P3S + 2 NADPH + Tetradecanoate (n-C14:0) => CO2 + CoA + H2O + Hexadecanoate (n-C16:0) + 2 NADP+ in the cytoplasm. Fatty acid synthase  n C160 (EC 2.3.1.85), encoded by H311_02634-t26_1-p1.
- 3 H+ + Hexadecanoate (n-C16:0) + Malonyl CoA C24H33N7O19P3S + 2 NADPH => CO2 + CoA + H2O + 2 NADP+ + Octadecanoate (n-C18:0) in the cytoplasm. Fatty acid synthase  n C180 (EC 2.3.1.85), encoded by H311_02634-t26_1-p1.
- ATP + 9 CoA + 8 FAD + 8 H2O + 8 NAD+ + Octadecanoate (n-C18:0) => 9 Acetyl-CoA + AMP + 8 FADH2 + 8 H+ + 8 NADH + Diphosphate in the cytoplasm. Fatty acid oxidation (octadecanoate), encoded by H311_01364-t26_1-p1.
- Acyl carrier protein + ATP + Octadecanoate (n-C18:0) => AMP + H+ + Octadecanoyl-ACP (n-C18:0ACP) + Diphosphate in the cytoplasm. Long-chain-fatty-acid-[acyl-carrier-protein] ligase (18:0) (EC 6.2.1.20), encoded by H311_03069-t26_1-p1.
- ATP + 8 CoA + 7 FAD + 7 H2O + Hexadecanoate (n-C16:0) + 7 NAD+ => 8 Acetyl-CoA + AMP + 7 FADH2 + 7 H+ + 7 NADH + Diphosphate in the cytoplasm. Fatty acid oxidation (n-C16:0), encoded by H311_01364-t26_1-p1.
- Acyl carrier protein + ATP + Hexadecanoate (n-C16:0) => AMP + H+ + Palmitoyl-ACP (n-C16:0ACP) + Diphosphate in the cytoplasm. Long-chain-fatty-acid-[acyl-carrier-protein] ligase (16:0) (EC 6.2.1.20), encoded by H311_03069-t26_1-p1.
- ATP + 7 CoA + 6 FAD + 6 H2O + 6 NAD+ + Tetradecanoate (n-C14:0) => 7 Acetyl-CoA + AMP + 6 FADH2 + 6 H+ + 6 NADH + Diphosphate in the cytoplasm. Fatty acid oxidation (tetradecanoate), encoded by H311_01364-t26_1-p1.
- Acyl carrier protein + ATP + Tetradecanoate (n-C14:0) => AMP + H+ + Myristoyl-ACP (n-C14:0ACP) + Diphosphate in the cytoplasm. Long-chain-fatty-acid-[acyl-carrier-protein] ligase (14:0) (EC 6.2.1.20), encoded by H311_03069-t26_1-p1.
- ATP + CoA + Dodecanoate (n-C12:0) => AMP + Dodecanoyl-CoA (n-C12:0CoA) + Diphosphate in the cytoplasm. Long-Chain-Fatty-Acid Coenzyme A Ligase, no gene assigned.
- ATP + Coniferonic acid (18:4(5Z,9Z,12Z,15Z)) + CoA => AMP + Coniferonyl-coa + H+ + Diphosphate in the cytoplasm. Coniferonic acid:CoA ligase (AMP-forming), encoded by H311_03069-t26_1-p1.
- ATP + CoA + Tetradecenoate (n-C14:1) => AMP + Diphosphate + Tetradecenoyl-CoA (n-C14:1CoA) in the cytoplasm. Fatty acid  CoA ligase  tetradecenoate (EC 6.2.1.3), encoded by H311_03069-t26_1-p1.
- ATP + 9 CoA + 7 FAD + 8 H2O + 8 NAD+ + Octadecenoate (n-C18:1) => 9 Acetyl-CoA + AMP + 7 FADH2 + 8 H+ + 8 NADH + Diphosphate in the cytoplasm. FAO10, encoded by H311_01364-t26_1-p1.
- ATP + CoA + Pinolenic acid (18:3(5Z,9Z,12Z)) => AMP + Pinolenyl-coa + Diphosphate in the cytoplasm. Pinolenic acid:CoA ligase (AMP-forming), encoded by H311_03069-t26_1-p1.
- Acyl carrier protein + ATP + Octadecenoate (18:1(9Z)) => AMP + H+ + Cis-octadec-9-enoyl-[acyl-carrier protein] ((9Z)-n-C18:1) + Diphosphate in the cytoplasm. Long-chain-fatty-acid-[acyl-carrier-protein] ligase (18:1(9Z)), encoded by H311_03069-t26_1-p1.
- Acyl carrier protein + ATP + Hexadecenoate (n-C16:1) => AMP + H+ + Cis-hexadec-9-enoyl-[acyl-carrier protein] (n-C16:1) + Diphosphate in the cytoplasm. Long-chain-fatty-acid-[acyl-carrier-protein] ligase (16:1(9Z)), encoded by H311_03069-t26_1-p1.
- Acyl carrier protein + ATP + Octadecenoate (n-C18:1) => AMP + H+ + Cis-octadec-11-enoyl-[acyl-carrier protein] (n-C18:1) + Diphosphate in the cytoplasm. Long-chain-fatty-acid-[acyl-carrier-protein] ligase (18:1(11Z)), encoded by H311_03069-t26_1-p1.
- 3-Oxohexanoyl-CoA + CoA => Acetyl-CoA + Butanoyl-CoA in the cytoplasm. Butanoyl-CoA:acetyl-CoA C-butanoyltransferase (EC 2.3.1.9, 2.3.1.16), encoded by H311_01363-t26_1-p1 or H311_01364-t26_1-p1.
- 3-Oxodecanoyl-CoA + CoA => Acetyl-CoA + Octanoyl-CoA (n-C8:0CoA) in the cytoplasm. Acetyl CoA C acetyltransferase  octanoyl CoA   peroxisomal (EC 2.3.1.9, 2.3.1.16), encoded by H311_01363-t26_1-p1.
- 3-Oxododecanoyl-CoA + CoA => Acetyl-CoA + Decanoyl-CoA (n-C10:0CoA) in the cytoplasm. Acetyl CoA C acyltransferase  decanoyl CoA   peroxisomal (EC 2.3.1.9), encoded by H311_01363-t26_1-p1.
- 3-Oxotetradecanoyl-CoA + CoA => Acetyl-CoA + Dodecanoyl-CoA (n-C12:0CoA) in the cytoplasm. Acetyl CoA C acetyltransferase  dodecanoyl   peroxisomal (EC 2.3.1.9, 2.3.1.16), encoded by H311_01363-t26_1-p1.
- 3-Oxohexadecanoyl-CoA + CoA => Acetyl-CoA + Tetradecanoyl-CoA (n-C14:0CoA) in the cytoplasm. Acetyl CoA acyltransferase  tetradecanoyl CoA   peroxisomal (EC 2.3.1.9, 2.3.1.155, 2.3.1.16), encoded by H311_01363-t26_1-p1.
- 3 Oxohexacosyl CoA + CoA => Acetyl-CoA + Tetracosanoyl CoA n C240CoA in the cytoplasm. Acetyl CoA acyltransferase  tetracosanoyl CoA   peroxisomal, encoded by H311_01363-t26_1-p1.
- 3-Oxooctanoyl-CoA + CoA => Acetyl-CoA + Hexanoyl-CoA (n-C6:0CoA) in the cytoplasm. Hexanoyl-CoA:acetyl-CoA C-acyltransferase (EC 2.3.1.9), encoded by H311_01363-t26_1-p1.

Genes: H311_02634-t26_1-p1, H311_01364-t26_1-p1, H311_03069-t26_1-p1, H311_01363-t26_1-p1

Subsystem: Fatty Acid Metabolism